# Adenosylcobalamin Salvage from Cobinamide (SMP0453559)

Organism: Laribacter hongkongensis HLHK9
Category: Metabolite Pathway / Metabolic
Propagated by homology from SMP0001898

## Summary
Cobinamide is incorporated from the extracellular space through a transport system into the cytosol. Once inside the cytosol, cobinamide interacts with ATP through a cobinamide adenosyl transferase resulting in the release of a triphosphate and an adenosylcobinamide. The latter compound is then phosphorylated through an ATP-dependent cobinamide kinase resulting in the release of ADP, a hydrogen ion and adenosyl-cobinamide phosphate. This last compound then interacts with GTP and a hydrogen ion through a cobinamide-P guanylyltransferase resulting in the release of a pyrophosphate and an adenosylcobinamide-GDP. A dimethylbenzimidazole interacts with a nicotinate D-ribonucleotide through a nicotinate-nucleotide dimethylbenzumidazole phosphoribosyltransferase resulting in the release of a nicotinate, a hydrogen ion and an alpha-ribazole 5' phosphate. The adenosylcobinamide-GDP and the alpha-ribazole 5' phosphate interact together through a cobalamin 5' phosphate synthase resulting in the release of a hydrogen ion, a GMP and Adenosylcobalamin 5'-phosphate. The latter compound then interacts with a water molecule through an adenosylcbalamin 5' phosphate phosphatase resulting in the release of a phosphate and a coenzyme B12. Likewise a cobalamin molecule can interact with ATP through a cobalamin adenosyltransferase resulting in the release of a triphosphate and a coenzyme B12